Taurine and hypotaurine metabolism in Shigella boydii serotype 4 (strain Sb227)
Subsystem of Path2Models BMID000000141390, a genome-scale metabolic model of Shigella boydii serotype 4 (strain Sb227). It holds 8 reactions and 16 genes.
The model assigns no subsystems; reactions are grouped by the KEGG pathway of their KEGG reaction, so a group may be only a fragment of its pathway. Arrows are two-way because the pipeline did not curate directions.

1. acetyl-CoA:phosphate acetyltransferase (MNXR4502_i), EC 2.3.1.8
   CoA + acetyl phosphate(2-) ⇌ acetyl-CoA(4-) + phosphate  (intracellular)
   Genes: SBO_2332 or SBO_2473 or MetaCyc_GJFL_2470_MONOMER or MetaCyc_GJFL_2329_MONOMER

2. 3-Sulfo-L-alanine carboxy-lyase (taurine-forming) (MNXR3211_i), EC 4.1.1.-, 4.1.1.15, 4.1.1.29
   H(+) + L-cysteate(1-) ⇌ CO(2) + taurine  (intracellular)
   Genes: SBO_1563 or SBO_3516

3. Taurine, 2-oxoglutarate:O2 oxidoreductase (sulfite-forming) (MNXR4987_i), EC 1.14.11.17
   CO(2) + ammonioacetaldehyde + succinate(2-) + HSO(3)(-) ⇌ 2-oxoglutarate + taurine + dioxygen  (intracellular)
   Genes: SBO_0262 or MetaCyc_GJFL_261_MONOMER

4. L-glutamate:NAD+ oxidoreductase (deaminating) (MNXR32818_i), EC 1.4.1.2, 1.4.1.3, 1.4.1.4
   H2O + NAD(+) + L-glutamate ⇌ H(+) + NADH(2-) + NH4(+) + 2-oxoglutarate  (intracellular)
   Genes: SBO_1328 or SBO_2219 or SBO_3169 or SBO_3170

5. L-Alanine:NAD+ oxidoreductase (deaminating) (MNXR621_i), EC 1.4.1.1
   H2O + L-alanine zwitterion + NAD(+) ⇌ H(+) + NADH(2-) + NH4(+) + pyruvate  (intracellular)
   Genes: SBO_2323

6. (5-L-glutamyl)-peptide:taurine 5-glutamyltransferase (MNXR59275_i), EC 2.3.2.2
   taurine + (5-L-Glutamyl)-peptide ⇌ a peptide + 5-Glutamyl-taurine  (intracellular)
   Genes: SBO_3443

7. 3-Sulfino-L-alanine carboxy-lyase (MNXR215_i), EC 4.1.1.15, 4.1.1.29
   H(+) + 3-sulfino-L-alanine ⇌ CO(2) + hypotaurine zwitterion  (intracellular)
   Genes: SBO_1563 or SBO_3516

8. ATP:acetate phosphotransferase (MNXR390_i), EC 2.7.2.1, 2.7.2.15
   acetyl phosphate(2-) + ADP ⇌ acetate + ATP  (intracellular)
   Genes: SBO_2331 or MetaCyc_GJFL_2328_MONOMER

Genes: SBO_0262, MetaCyc_GJFL_261_MONOMER, SBO_2332, SBO_2473, MetaCyc_GJFL_2470_MONOMER, MetaCyc_GJFL_2329_MONOMER, SBO_1563, SBO_3516, SBO_3443, SBO_2331, MetaCyc_GJFL_2328_MONOMER, SBO_1328, SBO_2219, SBO_3169, SBO_3170, SBO_2323